Pseudomonas_fluorescens_SBW25_SEED_model (auz107/DS_Lab): One carbon pool by folate
Organism: Pseudomonas fluorescens
7 reactions and 8 genes.
The model file names no subsystems; reactions are grouped by the subsystem or pathway that their identifiers have in BiGG, VMH, KEGG or MetaCyc, so a group may be only a fragment of its pathway.

1. 5-methyltetrahydrofolate:NADP+ oxidoreductase, EC 1.7.99.5
   NADP + 5-Methyltetrahydrofolate ⇌ H+ + 5-10-Methylenetetrahydrofolate + NADPH  (cytosol_0)
   Genes: kb|g.392.peg.5065

2. 5-methyltetrahydrofolate:NAD+ oxidoreductase, EC 1.5.1.20
   5-Methyltetrahydrofolate + NAD ⇌ H+ + NADH + 5-10-Methylenetetrahydrofolate  (cytosol_0)
   Genes: kb|g.392.peg.5065

3. 5,10-methylenetetrahydrofolate:NADP+ oxidoreductase, EC 1.5.1.5
   NADP + 5-10-Methylenetetrahydrofolate ⇌ 5-10-Methenyltetrahydrofolate + NADPH  (cytosol_0)
   Genes: (kb|g.392.peg.1049 or kb|g.392.peg.1298 or kb|g.392.peg.3739) and (kb|g.392.peg.1049 or kb|g.392.peg.1298 or kb|g.392.peg.3739)

4. 5,10-Methenyltetrahydrofolate 5-hydrolase(decyclizing), EC 3.5.4.9
   H2O + 5-10-Methenyltetrahydrofolate ⇌ 10-Formyltetrahydrofolate + H+  (cytosol_0)
   Genes: (kb|g.392.peg.1049 or kb|g.392.peg.1298 or kb|g.392.peg.3739) and (kb|g.392.peg.1049 or kb|g.392.peg.1298 or kb|g.392.peg.3739)

5. 5-Formyltetrahydrofolate cyclo-ligase (ADP-forming), EC 6.3.3.2
   ATP + 5-Formyltetrahydrofolate → 5-10-Methenyltetrahydrofolate + Phosphate + ADP  (cytosol_0)
   Genes: kb|g.392.peg.5668

6. 5,6,7,8-Tetrahydrofolate:NADP+ oxidoreductase, EC 1.5.1.3
   NADP + Tetrahydrofolate ⇌ H+ + Dihydrofolate + NADPH  (cytosol_0)
   Genes: (kb|g.392.peg.5427 or kb|g.392.peg.3266) or kb|g.392.peg.4098

7. Dihydrofolate:NADP+ oxidoreductase, EC 1.5.1.3
   NADP + Dihydrofolate ⇌ H+ + Folate + NADPH  (cytosol_0)
   Genes: (kb|g.392.peg.5427 or kb|g.392.peg.3266) or kb|g.392.peg.4098

Genes: kb|g.392.peg.5065, kb|g.392.peg.1049, kb|g.392.peg.1298, kb|g.392.peg.3739, kb|g.392.peg.5427, kb|g.392.peg.3266, kb|g.392.peg.4098, kb|g.392.peg.5668